Alanine and Aspartate Metabolism in Lactobacillus helveticus CAUH18
Subsystem of EMBL GEMs Lactobacillus helveticus CAUH18, a genome-scale metabolic model of Lactobacillus helveticus CAUH18. It holds 5 reactions and 6 genes.
The model file names no subsystems; reactions are grouped by the subsystem or pathway that their identifiers have in BiGG, VMH, KEGG or MetaCyc, so a group may be only a fragment of its pathway.

1. Alanine racemase (ALAR), EC 5.1.1.1
   L-Alanine <=> D-Alanine  (cytosol)
   Genes: WP_014562976.1

2. L-alanine transaminase (ALATA_L), EC 2.6.1.2
   2-Oxoglutarate + L-Alanine <=> L-Glutamate + Pyruvate  (cytosol)
   Genes: WP_014563727.1

3. L-asparaginase (ASNN), EC 3.5.1.38
   L-Asparagine + H2O => L-Aspartate + Ammonium  (cytosol)
   Genes: WP_014564173.1

4. Asparagine synthase (glutamine-hydrolysing) (ASNS1), EC 6.3.5.4
   L-Aspartate + ATP + L-Glutamine + H2O => AMP + L-Asparagine + L-Glutamate + H+ + Diphosphate  (cytosol)
   Genes: WP_014563201.1 or WP_023061592.1

5. Asparagine synthetase (ASNS2), EC 6.3.1.1
   L-Aspartate + ATP + Ammonium => AMP + L-Asparagine + H+ + Diphosphate  (cytosol)
   Genes: WP_014564343.1

Genes: WP_014562976.1, WP_014563727.1, WP_014564173.1, WP_014563201.1, WP_023061592.1, WP_014564343.1